One subsystem of AGORA2 Staphylococcus aureus A6300, a genome-scale metabolic model of Staphylococcus aureus A6300, version 2.01: 13 reactions and 16 genes.

reaction | equation | compartment | EC | gene rule | PMID
N-Acetylneuraminate lyase | N-acetylneuraminate => N-acetyl-D-mannosamine + Pyruvate | cytosol | 4.1.3.3 | SAIG_RS15785 | -
N-Acetyl-D-Mannosamine Kinase | N-acetyl-D-mannosamine + ATP => N-acetyl-D-mannosamine 6-phosphate(2-) + ADP + proton | cytosol | 2.7.1.60 | SAIG_RS15790 | -
N-acetylmannosamine 6-phosphate epimerase | N-acetyl-D-mannosamine 6-phosphate(2-) <=> N-acetyl-D-glucosamine 6-phosphate(2-) | cytosol | 5.1.3.9 | SAIG_RS15800 | -
N-Acetylglucosamine-6-Phosphate Deacetylase | N-acetyl-D-glucosamine 6-phosphate(2-) + Water => Acetate + D-Glucosamine 6-phosphate | cytosol | 3.5.1.25 | SAIG_RS09225 | -
Glucosamine-6-Phosphate Deaminase | D-Glucosamine 6-phosphate + Water => D-Fructose 6-phosphate + Ammonium | cytosol | 3.5.99.6 | SAIG_RS11605 | -
Glutamine-Fructose-6-Phosphate Transaminase | D-Fructose 6-phosphate + L-glutamine => D-Glucosamine 6-phosphate + L-glutamate | cytosol | 2.6.1.16 | 553571.3.315.peg | -
UDP-N-acetyl-D-glucosamine 2-epimerase (Hydrolysis) | Water + UDP-N-acetyl-alpha-D-glucosamine(2-) <=> N-acetyl-D-mannosamine + proton + UDP | cytosol | 3.2.1.183, 5.1.3.14, 5.1.3.7 | SAIG_RS15050 or SAIG_RS08390 or SAIG_RS15005 | -
UDP-N-Acetylglucosamine Diphosphorylase | N-Acetyl-D-glucosamine 1-phosphate + proton + UTP => Diphosphate + UDP-N-acetyl-alpha-D-glucosamine(2-) | cytosol | 2.7.7.23 | 553571.3.1142_5_4.peg | -
UDP-N-acetylglucosamine 2-epimerase | UDP-N-acetyl-alpha-D-glucosamine(2-) <=> UDP-N-acetyl-D-mannosamine | cytosol | 5.1.3.14 | SAIG_RS15005 or SAIG_RS08390 or SAIG_RS15050 | -
beta-1,4-N-acetylmannosaminyltransferase | UDP-N-acetyl-D-mannosamine + Undecaprenyl diphospho N-acetyl-glucosamine <=> N-Acetyl-beta-D-mannosaminyl-1,4-N-acetyl-D- glucosaminyldiphosphoundecaprenol + proton + UDP | cytosol | 2.4.1.187 | SAIG_RS09545 | -
UDP-N-acetyl-D-mannosamine oxidoreductase | Water + 2 Nicotinamide adenine dinucleotide + UDP-N-acetyl-D-mannosamine => 3 proton + 2 Nicotinamide adenine dinucleotide - reduced + UDP-N-acetyl-D-mannosaminouronate | cytosol | 1.1.1.336 | SAIG_RS15045 | -
UDP-N-Acetylglucosamine 4-Epimerase | UDP-N-acetyl-alpha-D-glucosamine(2-) <=> UDP-N-acetyl-D-galactosamine(2-) | cytosol | 5.1.3.7 | SAIG_RS05850 or SAIG_RS15040 | -
UDP-N-acetylglucosamine 1-carboxyvinyltransferase (EC 2.5.1.7) | Phosphoenolpyruvate + UDP-N-acetyl-alpha-D-glucosamine(2-) <=> hydrogenphosphate + UDP-N-acetyl-3-O-(1-carboxyvinyl)-D-glucosamine | cytosol | 2.5.1.7 | SAIG_RS08325 or SAIG_RS08445 | -

Subsystem: Aminosugar metabolism